# Folate transport and metabolism - Bacillus subtilis subsp. subtilis 6051-HGW
KEGG pathway bsh04981
Organism: Bacillus subtilis subsp. subtilis 6051-HGW (Prokaryotes > Bacteria > Bacilli > Bacillus)
The steps and any description are KEGG's general ones. This genome's genes are matched to them by orthology.
Class: Organismal Systems > Digestive system

## Genes
* yqgN (BSU6051_24890): 5-formyltetrahydrofolate cyclo-ligase YqgN [K01934; EC 6.3.3.2]
* dfrA (BSU6051_21810): dihydrofolate reductase DfrA [K00287; EC 1.5.1.3]
* glyA (BSU6051_36900): serine hydroxymethyltransferase GlyA [K00600; EC 2.1.2.1]
* thyA (BSU6051_17680): thymidylate synthase [K00560; EC 2.1.1.45]
* thyB (BSU6051_21820): thymidylate synthase [K00560; EC 2.1.1.45]
* ybgG (BSU6051_02410): homocysteine methylase using (R,S)AdoMet [K00547; EC 2.1.1.10]
